Cardiolipin Biosynthesis CL(10:0/10:0/14:0/28:0) (PW003511)

Organism: Saccharomyces cerevisiae S288C
Source: YMDB

Reactions of these enzymes among the pathway's metabolites:
1. PA(10:0/10:0) + Hydrogen Ion + Cytidine triphosphate => Pyrophosphate + CDP-DG(10:0/10:0); enzyme: Phosphatidate cytidylyltransferase (CDS1), Phosphatidate cytidylyltransferase, mitochondrial (TAM41)
2. CDP-DG(10:0/10:0) + Glycerol 3-phosphate => PGP(10:0/10:0) + hydron + Cytidine monophosphate; enzyme: CDP-diacylglycerol--glycerol-3-phosphate 3-phosphatidyltransferase (PGS1)
3. PGP(10:0/10:0) + water => phosphate + PG(10:0/10:0); enzyme: Phosphatidylglycerophosphatase GEP4, mitochondrial (GEP4)
4. PG(10:0/10:0) + CDP-DG(14:0/28:0) => Cytidine monophosphate + Hydrogen Ion + CL(10:0/10:0/14:0/28:0); enzyme: Cardiolipin synthase (CRD1)
5. CL(10:0/10:0/14:0/28:0) => 1-MLCL(0:0/10:0/14:0/28:0); enzyme: Cld1p (N1P9W4)
6. 2-MLCL(10:0/14:0/28:0/0:0) => CL(10:0/10:0/14:0/28:0); enzyme: Taz1p (N1NWI7)

Proteins:
Probable 1-acyl-sn-glycerol-3-phosphate acyltransferase (SLC1, YDL052C, P33333); Glycerol-3-phosphate O-acyltransferase 1 (GPT1, YBL011W, P32784); Glycerol-3-phosphate O-acyltransferase 2 (GPT2, YKR067W, P36148); Lysophospholipid acyltransferase (ALE1, YOR175C, Q08548); CDP-diacylglycerol--glycerol-3-phosphate 3-phosphatidyltransferase (PGS1, YCL004W, P25578); Phosphatidate cytidylyltransferase (CDS1, YBR029C, P38221); Cardiolipin synthase (CRD1, YDL142C, Q07560); Lipase 5 (TGL5, YOR081C, Q12043); Lipase 4 (TGL4, YKR089C, P36165); Phosphatidylglycerophosphatase GEP4, mitochondrial (GEP4, YHR100C, P38812); Taz1p (N1NWI7); Cld1p (N1P9W4); Mitochondrial distribution and morphology protein 35 (MDM35, YKL053C-A, O60200); Mitochondrial distribution and morphology protein 10 (MDM10, YAL010C, P18409); Maintenance of mitochondrial morphology protein 1 (MMM1, YLL006W, P41800); Mitochondrial distribution and morphology protein 34 (MDM34, YGL219C, P53083); Phosphatidate cytidylyltransferase, mitochondrial (TAM41, YGR046W, P53230); Protein UPS1, mitochondrial (UPS1, YLR193C, Q05776); Lysophosphatidic acid:oleoyl-CoA acyltransferase 1 (LOA1, YPR139C, Q06508); Mitochondrial distribution and morphology protein 12 (MDM12, YOL009C, Q92328)

Metabolites:
Coenzyme A; Glycerol 3-phosphate; Pyrophosphate; LPA(16:0/0:0); Cytidine triphosphate; Palmityl-CoA; Dihydroxyacetone phosphate; Cytidine monophosphate; NADPH; NADP; hexadec-2-enoyl-CoA; palmitoyl-CoA; hydron; water; phosphate; PA(16:0/16:1(9Z)); CL(10:0/10:0/14:0/28:0); 1-MLCL(0:0/10:0/14:0/28:0); 2-MLCL(10:0/14:0/28:0/0:0); CDP-DG(10:0/10:0); CDP-DG(14:0/28:0); PA(10:0/10:0); Glycerone phosphate; PG(10:0/10:0); PGP(10:0/10:0)